A KEGG organism pathway
Organism: Burkholderia cepacia DDS 7H-2 (Prokaryotes > Bacteria > Betaproteobacteria > Burkholderia) (part 3 of 3)
Projected from a reference pathway through KEGG orthologs, so not all of it need apply to this organism.

Further reactions:
* Pyridoxine <=> Pyridoxal. Pyridoxine + Oxygen <=> Pyridoxal + Hydrogen peroxide (R01711, EC 1.4.3.5). Catalysed by pyridoxamine 5'-phosphate oxidase: pdxH, DM42_4566.
* L-Homoserine <=> O-Phospho-L-homoserine. ATP + L-Homoserine <=> ADP + O-Phospho-L-homoserine (R01771, EC 2.7.1.39). Catalysed by homoserine kinase type II: thrB (DM42_4188).
* O-Phospho-L-homoserine <=> L-Threonine. O-Phospho-L-homoserine + H2O <=> L-Threonine + Orthophosphate (R01466, EC 4.2.3.1). Catalysed by threonine synthase: thrC (DM42_3247).
* L-Threonine <=> Glycine. L-Threonine <=> Glycine + Acetaldehyde (R00751, EC 4.1.2.48). Catalysed by threonine aldolase: DM42_5306.
* L-Homoserine <=> L-Aspartate 4-semialdehyde. L-Homoserine + NAD+ <=> L-Aspartate 4-semialdehyde + NADH + H+ (R01773, EC 1.1.1.3). Catalysed by homoserine dehydrogenase: DM42_3246, DM42_6459.
* L-Homoserine <=> L-Aspartate 4-semialdehyde. L-Homoserine + NADP+ <=> L-Aspartate 4-semialdehyde + NADPH + H+ (R01775, EC 1.1.1.3). Catalysed by homoserine dehydrogenase: DM42_3246, DM42_6459.
* L-Homoserine <=> O-Succinyl-L-homoserine. Succinyl-CoA + L-Homoserine <=> CoA + O-Succinyl-L-homoserine (R01777, EC 2.3.1.46). Catalysed by homoserine O-acetyltransferase/O-succinyltransferase: metX (DM42_1913).
* Androstenedione <=> Androsta-1,4-diene-3,17-dione. Androstenedione + Acceptor <=> Androsta-1,4-diene-3,17-dione + Reduced acceptor (R09884, EC 1.3.99.4). Catalysed by 3-oxosteroid 1-dehydrogenase: kstD (DM42_6312).
* Androsta-1,4-diene-3,17-dione <=> 9alpha-Hydroxyandrosta-1,4-diene-3,17-dione. Androsta-1,4-diene-3,17-dione + 2 Reduced ferredoxin + 2 H+ + Oxygen <=> 9alpha-Hydroxyandrosta-1,4-diene-3,17-dione + 2 Oxidized ferredoxin + H2O (R09860, EC 1.14.15.30). Catalysed by 3-ketosteroid 9alpha-monooxygenase subunit A: kshA (DM42_6338); 3-ketosteroid 9alpha-monooxygenase subunit B: hmp (DM42_6314).
* 3-Hydroxy-9,10-secoandrosta-1,3,5(10)-triene-9,17-dione <=> 3,4-Dihydroxy-9,10-secoandrosta-1,3,5(10)-triene-9,17-dione. 3-Hydroxy-9,10-secoandrosta-1,3,5(10)-triene-9,17-dione + Reduced FMN + Oxygen <=> 3,4-Dihydroxy-9,10-secoandrosta-1,3,5(10)-triene-9,17-dione + FMN + H2O (R09819, EC 1.14.14.12). Catalysed by 3-hydroxy-9,10-secoandrosta-1,3,5(10)-triene-9,17-dione monooxygenase: DM42_6311.
* 3,4-Dihydroxy-9,10-secoandrosta-1,3,5(10)-triene-9,17-dione <=> 3-Hydroxy-5,9,17-trioxo-4,5:9,10-disecoandrosta-1(10),2-dien-4-oate. 3,4-Dihydroxy-9,10-secoandrosta-1,3,5(10)-triene-9,17-dione + Oxygen <=> 3-Hydroxy-5,9,17-trioxo-4,5:9,10-disecoandrosta-1(10),2-dien-4-oate (R04597, EC 1.13.11.25). Catalysed by 3,4-dihydroxy-9,10-secoandrosta-1,3,5(10)-triene-9,17-dione 4,5-dioxygenase: hsaC (DM42_6321).
* Links 3-Hydroxy-5,9,17-trioxo-4,5:9,10-disecoandrosta-1(10),2-dien-4-oate and 3-[(3aS,4S,7aS)-7a-Methyl-1,5-dioxo-octahydro-1H-inden-4-yl]propanoate. 3-Hydroxy-5,9,17-trioxo-4,5:9,10-disecoandrosta-1(10),2-dien-4-oate + H2O <=> 3-[(3aS,4S,7aS)-7a-Methyl-1,5-dioxo-octahydro-1H-inden-4-yl]propanoate + (2Z,4Z)-2-Hydroxyhexa-2,4-dienoate (R09883, EC 3.7.1.17). Catalysed by 4,5:9,10-diseco-3-hydroxy-5,9,17-trioxoandrosta-1(10),2-diene-4-oate hydrolase: DM42_6349.
* 3-[(3aS,4S,7aS)-7a-Methyl-1,5-dioxo-octahydro-1H-inden-4-yl]propanoate <=> 3-[(3aS,4S,7aS)-7a-Methyl-1,5-dioxo-octahydro-1H-inden-4-yl]propanoyl-CoA. ATP + 3-[(3aS,4S,7aS)-7a-Methyl-1,5-dioxo-octahydro-1H-inden-4-yl]propanoate + CoA <=> AMP + Diphosphate + 3-[(3aS,4S,7aS)-7a-Methyl-1,5-dioxo-octahydro-1H-inden-4-yl]propanoyl-CoA (R10769, EC 6.2.1.41). Catalysed by HIP---CoA ligase: DM42_6315.
* 3-[(3aS,4S,7aS)-7a-Methyl-1,5-dioxo-octahydro-1H-inden-4-yl]propanoyl-CoA <=> 3-[(3aS,4S,5R,7aS)-5-Hydroxy-7a-methyl-1-oxooctahydro-1H-inden-4-yl]propanoyl-CoA (R13475, EC 1.1.-.-). Catalysed by hydroxylacyl dehydrogenase: DM42_6333.
* Pectate <=> Digalacturonate. Pectate + H2O <=> Digalacturonate + Pectate (R02360, EC 3.2.1.15). Catalysed by polygalacturonase: pglA (DM42_6687).
* 2,4-Diketo-3-deoxy-L-fuconate <=> (S)-Lactate. 2,4-Diketo-3-deoxy-L-fuconate + H2O <=> (S)-Lactate + Pyruvate (R10691, EC 3.7.1.26). Catalysed by 2,4-didehydro-3-deoxy-L-rhamnonate hydrolase: DM42_5075, DM42_5277, DM42_5706.
* epsilon-Caprolactone <=> 6-Hydroxyhexanoic acid. epsilon-Caprolactone + H2O <=> 6-Hydroxyhexanoic acid (R03751, EC 3.1.1.17). Catalysed by gluconolactonase: DM42_5386.
* 4-Hydroxyphenylacetate <=> 3,4-Dihydroxyphenylacetate. 4-Hydroxyphenylacetate + Oxygen + NADH + H+ <=> 3,4-Dihydroxyphenylacetate + NAD+ + H2O (R02698, EC 1.14.14.9). Catalysed by 4-hydroxyphenylacetate 3-monooxygenase: DM42_4353; flavin reductase (NADH): hpaC (DM42_4452).
* N-Succinyl-LL-2,6-diaminoheptanedioate <=> LL-2,6-Diaminoheptanedioate. N-Succinyl-LL-2,6-diaminoheptanedioate + H2O <=> Succinate + LL-2,6-Diaminoheptanedioate (R02734, EC 3.5.1.18). Catalysed by succinyl-diaminopimelate desuccinylase: dapE (DM42_3067).
* LL-2,6-Diaminoheptanedioate <=> meso-2,6-Diaminoheptanedioate (R02735, EC 5.1.1.7). Catalysed by diaminopimelate epimerase: dapF (DM42_1927), dapF (DM42_5235).
* meso-2,6-Diaminoheptanedioate <=> L-Lysine. meso-2,6-Diaminoheptanedioate <=> L-Lysine + CO2 (R00451, EC 4.1.1.20). Catalysed by diaminopimelate decarboxylase: DM42_4938, lysA (DM42_5924), DM42_6702.
* 4-Hydroxy-3-methoxy-benzaldehyde <=> Vanillate. 4-Hydroxy-3-methoxy-benzaldehyde + NAD+ + H2O <=> Vanillate + NADH + H+ (R05699, EC 1.2.1.67). Catalysed by vanillin dehydrogenase: DM42_5196.
* Vanillate <=> 3,4-Dihydroxybenzoate. Vanillate + Oxygen + NADH + H+ <=> 3,4-Dihydroxybenzoate + NAD+ + H2O + Formaldehyde (R05274, EC 1.14.13.82). Catalysed by vanillate monooxygenase: DM42_5545; vanillate monooxygenase ferredoxin subunit: DM42_5544.
* L-Fuculose 1-phosphate <=> (S)-Lactaldehyde + Glycerone phosphate. L-Fuculose 1-phosphate <=> Glycerone phosphate + (S)-Lactaldehyde (R02262, EC 4.1.2.17). Catalysed by L-fuculose-phosphate aldolase: DM42_5218, DM42_6440, DM42_6447.
* 2-Carboxy-2,5-dihydro-5-oxofuran-2-acetate <=> 3-Carboxy-cis,cis-muconate (R03307, EC 5.5.1.2). Catalysed by 3-carboxy-cis,cis-muconate cycloisomerase: pcaB (DM42_5087).
* 2-Carboxy-2,5-dihydro-5-oxofuran-2-acetate <=> 2-Oxo-2,3-dihydrofuran-5-acetate. 2-Carboxy-2,5-dihydro-5-oxofuran-2-acetate <=> 2-Oxo-2,3-dihydrofuran-5-acetate + CO2 (R03470, EC 4.1.1.44). Catalysed by 4-carboxymuconolactone decarboxylase: DM42_3257, DM42_3878, DM42_4393, pcaC (DM42_5085), DM42_6658.
* 3-Hydroxy-3-(4-methylpent-3-en-1-yl)glutaryl-CoA <=> 7-Methyl-3-oxo-6-octenoyl-CoA. 3-Hydroxy-3-(4-methylpent-3-en-1-yl)glutaryl-CoA <=> 7-Methyl-3-oxo-6-octenoyl-CoA + Acetate (R08090, EC 4.1.3.4). Catalysed by hydroxymethylglutaryl-CoA lyase: DM42_2103, DM42_3512, DM42_5316.
* 7-Methyl-3-oxo-6-octenoyl-CoA <=> 5-Methylhex-4-enoyl-CoA + Acetyl-CoA. 7-Methyl-3-oxo-6-octenoyl-CoA + CoA <=> 5-Methylhex-4-enoyl-CoA + Acetyl-CoA (R08091, EC 2.3.1.16). Catalysed by acetyl-CoA acyltransferase: DM42_3196, DM42_5898, DM42_6329, DM42_6335, DM42_2072, DM42_2353.
* (2E)-5-Methylhexa-2,4-dienoyl-CoA <=> 3-Hydroxy-5-methylhex-4-enoyl-CoA. (2E)-5-Methylhexa-2,4-dienoyl-CoA + H2O <=> 3-Hydroxy-5-methylhex-4-enoyl-CoA (R08093, EC 4.2.1.17). Catalysed by enoyl-CoA hydratase: DM42_1299.
* 5-Methyl-3-oxo-4-hexenoyl-CoA <=> 3-Methylcrotonyl-CoA. 5-Methyl-3-oxo-4-hexenoyl-CoA + CoA <=> 3-Methylcrotonyl-CoA + Acetyl-CoA (R08095, EC 2.3.1.16). Catalysed by acetyl-CoA acyltransferase: DM42_3196, DM42_5898, DM42_6329, DM42_6335, DM42_2072, DM42_2353.
* 4-Hydroxyphenylglyoxylate <=> 4-Hydroxybenzaldehyde. 4-Hydroxyphenylglyoxylate <=> 4-Hydroxybenzaldehyde + CO2 (R02672, EC 4.1.1.7). Catalysed by benzoylformate decarboxylase: mdlC (DM42_2486).
* 2-Chloromaleylacetate <=> 2-Maleylacetate. 2-Chloromaleylacetate + NADH <=> 2-Maleylacetate + NAD+ + Cl- (R05355, EC 1.3.1.32). Catalysed by maleylacetate reductase: tfdF, DM42_4687.
* 2-Aminoethylphosphonate <=> Phosphonoacetaldehyde. 2-Aminoethylphosphonate + Pyruvate <=> Phosphonoacetaldehyde + L-Alanine (R04152, EC 2.6.1.37). Catalysed by 2-aminoethylphosphonate-pyruvate transaminase: phnW (DM42_1812), DM42_3848, phnW (DM42_5475).
* O-Phospho-L-serine <=> 3-Phosphonooxypyruvate. O-Phospho-L-serine + 2-Oxoglutarate <=> 3-Phosphonooxypyruvate + L-Glutamate (R04173, EC 2.6.1.52). Catalysed by phosphoserine aminotransferase: serC (DM42_785).
* 2,3,4,5-Tetrahydrodipicolinate <=> (2S,4S)-4-Hydroxy-2,3,4,5-tetrahydrodipicolinate. 2,3,4,5-Tetrahydrodipicolinate + NAD+ + H2O <=> (2S,4S)-4-Hydroxy-2,3,4,5-tetrahydrodipicolinate + NADH + H+ (R04198, EC 1.17.1.8). Catalysed by 4-hydroxy-tetrahydrodipicolinate reductase: dapB (DM42_1192), DM42_6003.
* 2,3,4,5-Tetrahydrodipicolinate <=> (2S,4S)-4-Hydroxy-2,3,4,5-tetrahydrodipicolinate. 2,3,4,5-Tetrahydrodipicolinate + NADP+ + H2O <=> (2S,4S)-4-Hydroxy-2,3,4,5-tetrahydrodipicolinate + NADPH + H+ (R04199, EC 1.17.1.8). Catalysed by 4-hydroxy-tetrahydrodipicolinate reductase: dapB, DM42_6003.
* 3-Chloro-cis,cis-muconate <=> Protoanemonin. 3-Chloro-cis,cis-muconate <=> Protoanemonin + Hydrochloric acid + CO2 (R05390, EC 5.5.1.1). Catalysed by muconate cycloisomerase: catB.
* Protoanemonin <=> cis-Acetylacrylate. Protoanemonin + H2O <=> cis-Acetylacrylate (R05510, EC 3.1.1.45). Catalysed by carboxymethylenebutenolidase: DM42_4181.
* 2-Bromomaleylacetate <=> 2-Maleylacetate. 2-Bromomaleylacetate + NADH + H+ <=> 2-Maleylacetate + NAD+ + Bromide (R07781, EC 1.3.1.32). Catalysed by maleylacetate reductase: tfdF, DM42_4687.
* 2,3,4,5-Tetrahydrodipicolinate <=> N-Succinyl-2-L-amino-6-oxoheptanedioate. Succinyl-CoA + 2,3,4,5-Tetrahydrodipicolinate + H2O <=> CoA + N-Succinyl-2-L-amino-6-oxoheptanedioate (R04365, EC 2.3.1.117). Catalysed by 2,3,4,5-tetrahydropyridine-2,6-dicarboxylate N-succinyltransferase: dapD (DM42_3069).
* N-Succinyl-LL-2,6-diaminoheptanedioate <=> N-Succinyl-2-L-amino-6-oxoheptanedioate. N-Succinyl-LL-2,6-diaminoheptanedioate + 2-Oxoglutarate <=> N-Succinyl-2-L-amino-6-oxoheptanedioate + L-Glutamate (R04475, EC 2.6.1.17). Catalysed by acetylornithine/N-succinyldiaminopimelate aminotransferase: argD (DM42_2576); N-succinyldiaminopimelate aminotransferase: dapC (DM42_3070).
* 4-Carboxy-4-hydroxy-2-oxoadipate <=> (1E,3E)-4-Hydroxybuta-1,3-diene-1,2,4-tricarboxylate. 4-Carboxy-4-hydroxy-2-oxoadipate <=> (1E)-4-Oxobut-1-ene-1,2,4-tricarboxylate + H2O (R04478, EC 4.2.1.83). Catalysed by 4-oxalmesaconate hydratase: ligJ (DM42_7334).
* cis-4-Carboxymethylenebut-2-en-4-olide <=> 2-Maleylacetate. cis-4-Carboxymethylenebut-2-en-4-olide + H2O <=> 2-Maleylacetate (R03893, EC 3.1.1.45). Catalysed by carboxymethylenebutenolidase: DM42_4181.
* 3-Sulfocatechol <=> 2-Hydroxymuconate. 3-Sulfocatechol + Oxygen + H2O <=> 2-Hydroxymuconate + Sulfite (R07795, EC 1.13.11.2). Catalysed by catechol 2,3-dioxygenase: DM42_4996.
* Ethanol <=> Acetaldehyde. Ethanol + 2 Ferricytochrome c <=> 2 Ferrocytochrome c + Acetaldehyde + 2 H+ (R05198, EC 1.1.2.8). Catalysed by alcohol dehydrogenase (cytochrome c): DM42_5620.
* Parathion <=> Paraoxon. Parathion + [Reduced NADPH---hemoprotein reductase] + Oxygen <=> Paraoxon + [Oxidized NADPH---hemoprotein reductase] + Sulfur + H2O (R05259, EC 1.14.14.1). Catalysed by cytochrome P450 / NADPH-cytochrome P450 reductase: DM42_5902.
* 2-Chloroethanol <=> Chloroacetaldehyde. 2-Chloroethanol + 2 Ferricytochrome c <=> Chloroacetaldehyde + 2 Ferrocytochrome c + 2 H+ (R05285, EC 1.1.2.8). Catalysed by alcohol dehydrogenase (cytochrome c): DM42_5620.
* Chloroacetaldehyde <=> Chloroacetic acid. Chloroacetaldehyde + NAD+ + H2O <=> Chloroacetic acid + NADH + H+ (R05286, EC 1.2.1.3). Catalysed by aldehyde dehydrogenase (NAD+): DM42_2657, DM42_3430, DM42_5890, DM42_6612, DM42_6772, DM42_6890.
* Chloroacetic acid <=> Glycolate. Chloroacetic acid + H2O <=> Glycolate + Hydrochloric acid (R05287, EC 3.8.1.2, 3.8.1.3). Catalysed by 2-haloacid dehalogenase: dehII (DM42_3048), dehII (DM42_3936), dehII (DM42_6881); haloacetate dehalogenase: DM42_2098, DM42_7259.
* 4-Methylmuconolactone <=> 3-Methyl-cis,cis-hexadienedioate (R05300, EC 5.5.1.1). Catalysed by muconate cycloisomerase: catB.
* trans-3-Chloro-2-propene-1-ol <=> trans-3-Chloroallyl aldehyde. trans-3-Chloro-2-propene-1-ol + NAD+ <=> trans-3-Chloroallyl aldehyde + NADH + H+ (R05233, EC 1.1.1.1). Catalysed by S-(hydroxymethyl)glutathione dehydrogenase / alcohol dehydrogenase: DM42_2465, DM42_664; alcohol dehydrogenase, propanol-preferring: DM42_3516, DM42_4877, DM42_6548.
* trans-3-Chloroallyl aldehyde <=> trans-3-Chloroacrylic acid. trans-3-Chloroallyl aldehyde + H2O <=> trans-3-Chloroacrylic acid + 2 H+ (R05237, EC 1.2.1.3). Catalysed by aldehyde dehydrogenase (NAD+): DM42_2657, DM42_3430, DM42_5890, DM42_6612, DM42_6772, DM42_6890.
* cis-3-Chloro-2-propene-1-ol <=> cis-3-Chloroallyl aldehyde. cis-3-Chloro-2-propene-1-ol + NAD+ <=> cis-3-Chloroallyl aldehyde + NADH + H+ (R05234, EC 1.1.1.1). Catalysed by S-(hydroxymethyl)glutathione dehydrogenase / alcohol dehydrogenase: DM42_2465, DM42_664; alcohol dehydrogenase, propanol-preferring: DM42_3516, DM42_4877, DM42_6548.
* cis-3-Chloroallyl aldehyde <=> cis-3-Chloroacrylic acid. cis-3-Chloroallyl aldehyde + H2O <=> cis-3-Chloroacrylic acid + 2 H+ (R05238, EC 1.2.1.3). Catalysed by aldehyde dehydrogenase (NAD+): DM42_2657, DM42_3430, DM42_5890, DM42_6612, DM42_6772, DM42_6890.
* 3-Vinylcatechol <=> 2-Hydroxy-6-oxoocta-2,4,7-trienoate. 3-Vinylcatechol + Oxygen <=> 2-Hydroxy-6-oxoocta-2,4,7-trienoate (R05404, EC 1.13.11.2). Catalysed by catechol 2,3-dioxygenase: DM42_4996.
* 2-Hydroxy-6-oxoocta-2,4,7-trienoate <=> 2-Hydroxy-2,4-pentadienoate + Acrylic acid. 2-Hydroxy-6-oxoocta-2,4,7-trienoate + H2O <=> 2-Hydroxy-2,4-pentadienoate + Acrylic acid (R05362, EC 3.7.1.9). Catalysed by 2-hydroxymuconate-semialdehyde hydrolase: xylF.
* Phenylacetaldehyde <=> Phenylacetic acid. Phenylacetaldehyde + NAD+ + H2O <=> Phenylacetic acid + NADH + H+ (R02536, EC 1.2.1.39). Catalysed by phenylacetaldehyde dehydrogenase: DM42_5692, feaB (DM42_6023).
* Benzoylacetyl-CoA <=> Benzoyl-CoA. Benzoylacetyl-CoA + CoA <=> Benzoyl-CoA + Acetyl-CoA (R05506, EC 2.3.1.16). Catalysed by acetyl-CoA acyltransferase: DM42_3196, DM42_5898, DM42_6329, DM42_6335, DM42_2072, DM42_2353.
* 3-(3-Hydroxyphenyl)propanoic acid <=> 3-(2,3-Dihydroxyphenyl)propanoate. 3-(3-Hydroxyphenyl)propanoic acid + Oxygen + NADH + H+ <=> 3-(2,3-Dihydroxyphenyl)propanoate + H2O + NAD+ (R06786, EC 1.14.13.127). Catalysed by 3-(3-hydroxy-phenyl)propionate hydroxylase: DM42_1012, DM42_370, DM42_5077, DM42_818.
* Phenylpropanoate <=> cis-3-(Carboxy-ethyl)-3,5-cyclo-hexadiene-1,2-diol. Phenylpropanoate + Oxygen + NADH + H+ <=> cis-3-(Carboxy-ethyl)-3,5-cyclo-hexadiene-1,2-diol + NAD+ (R06782, EC 1.14.12.19). Catalysed by 3-phenylpropionate/trans-cinnamate dioxygenase ferredoxin reductase component: DM42_2391, DM42_6108; 3-phenylpropionate/trans-cinnamate dioxygenase ferredoxin component: DM42_2390, DM42_6096.
* 4-Chlorocatechol <=> 3-Chloro-cis,cis-muconate. 4-Chlorocatechol + Oxygen <=> 3-Chloro-cis,cis-muconate (R04258, EC 1.13.11.1). Catalysed by catechol 1,2-dioxygenase: catA.
* 4-Chlorocatechol <=> 5-Chloro-2-hydroxymuconic semialdehyde. 4-Chlorocatechol + Oxygen <=> 5-Chloro-2-hydroxymuconic semialdehyde (R05406, EC 1.13.11.2). Catalysed by catechol 2,3-dioxygenase: DM42_4996.
* cis-2-Chloro-4-carboxymethylenebut-2-en-1,4-olide <=> 2-Chloromaleylacetate. cis-2-Chloro-4-carboxymethylenebut-2-en-1,4-olide + H2O <=> 2-Chloromaleylacetate (R05511, EC 3.1.1.45). Catalysed by carboxymethylenebutenolidase: DM42_4181.
* trans-4-Carboxymethylenebut-2-en-4-olide <=> 2-Maleylacetate. trans-4-Carboxymethylenebut-2-en-4-olide + H2O <=> 2-Maleylacetate (R06838, EC 3.1.1.45). Catalysed by carboxymethylenebutenolidase: DM42_4181.
* Urea-1-carboxylate <=> CO2. Urea-1-carboxylate + H2O <=> 2 CO2 + 2 Ammonia (R00005, EC 3.5.1.54). Catalysed by allophanate hydrolase: atzF (DM42_6768).
* Biuret <=> Urea-1-carboxylate. Biuret + H2O <=> Urea-1-carboxylate + Ammonia (R05563, EC 3.5.1.84). Catalysed by biuret amidohydrolase: DM42_3489.
* D-Mannonate <=> 2-Dehydro-3-deoxy-D-gluconate. D-Mannonate <=> 2-Dehydro-3-deoxy-D-gluconate + H2O (R05606, EC 4.2.1.8). Catalysed by mannonate dehydratase: uxuA (DM42_6284).
* Ferulate <=> Feruloyl-CoA. Ferulate + CoA + ATP <=> Feruloyl-CoA + Products of ATP breakdown (R05744, EC 6.2.1.34). Catalysed by trans-feruloyl-CoA synthase: DM42_5197.
* N-Cyclohexylformamide <=> Cyclohexyl isocyanide. N-Cyclohexylformamide <=> Cyclohexyl isocyanide + H2O (R05771, EC 4.2.1.103). Catalysed by cyclohexyl-isocyanide hydratase: DM42_2413.
* 2,5-Dichloro-carboxymethylenebut-2-en-4-olide <=> 2,5-Dichloro-4-oxohex-2-enedioate. 2,5-Dichloro-carboxymethylenebut-2-en-4-olide + H2O <=> 2,5-Dichloro-4-oxohex-2-enedioate (R06835, EC 3.1.1.45). Catalysed by carboxymethylenebutenolidase: DM42_4181.
* 2,5-Dichloro-4-oxohex-2-enedioate <=> 2-Chloro-3-oxoadipate. 2,5-Dichloro-4-oxohex-2-enedioate + 2 NADH + 2 H+ <=> 2-Chloro-3-oxoadipate + Hydrochloric acid + 2 NAD+ (R06848, EC 1.3.1.32). Catalysed by maleylacetate reductase: tfdF, DM42_4687.
* 4-Hydroxyphenacyl alcohol <=> 4-Hydroxybenzoate. 4-Hydroxyphenacyl alcohol + Oxygen <=> 4-Hydroxybenzoate + Formate (R01305, EC 1.13.11.41). Catalysed by 2,4'-dihydroxyacetophenone dioxygenase: DM42_3651, DM42_5110.
* 1-Hydroxymethylnaphthalene <=> 1-Naphthaldehyde. 1-Hydroxymethylnaphthalene + NAD+ <=> 1-Naphthaldehyde + NADH + H+ (R06917, EC 1.1.1.1). Catalysed by S-(hydroxymethyl)glutathione dehydrogenase / alcohol dehydrogenase: DM42_2465, DM42_664; alcohol dehydrogenase, propanol-preferring: DM42_3516, DM42_4877, DM42_6548.
* (2-Naphthyl)methanol <=> 2-Naphthaldehyde. (2-Naphthyl)methanol + NAD+ <=> 2-Naphthaldehyde + NADH + H+ (R06927, EC 1.1.1.1). Catalysed by S-(hydroxymethyl)glutathione dehydrogenase / alcohol dehydrogenase: DM42_2465, DM42_664; alcohol dehydrogenase, propanol-preferring: DM42_3516, DM42_4877, DM42_6548.
* 2-Phenylacetamide <=> Phenylacetic acid. 2-Phenylacetamide + H2O <=> Phenylacetic acid + Ammonia (R02540, EC 3.5.1.4). Catalysed by amidase: DM42_1553, DM42_3543, amiE, DM42_4449, DM42_4553, DM42_6122.
* Phenylacetonitrile <=> Phenylacetic acid. Phenylacetonitrile + 2 H2O <=> Phenylacetic acid + Ammonia (R07855, EC 3.5.5.1). Catalysed by nitrilase: nit2 (DM42_1138), DM42_6468.
* alpha-Oxo-benzeneacetic acid <=> Benzaldehyde. alpha-Oxo-benzeneacetic acid <=> Benzaldehyde + CO2 (R01764, EC 4.1.1.7). Catalysed by benzoylformate decarboxylase: mdlC.
* Thiobenzamide <=> Thiobenzamide S-oxide. Thiobenzamide + Oxygen + NADPH + H+ <=> Thiobenzamide S-oxide + NADP+ + H2O (R07836, EC 1.14.13.-). Catalysed by monooxygenase: ethA (DM42_4391), DM42_5881.
* Thiobenzamide S-oxide <=> Thiobenzamide S,S-dioxide. Thiobenzamide S-oxide + NADPH + H+ + Oxygen <=> Thiobenzamide S,S-dioxide + NADP+ + H2O (R07837, EC 1.14.13.-). Catalysed by monooxygenase: ethA, DM42_5881.
* Benzonitrile <=> Benzoate. Benzonitrile + 2 H2O <=> Benzoate + Ammonia (R05591, EC 3.5.5.1). Catalysed by nitrilase: nit2, DM42_6468.
* Benzamide <=> Benzoate. Benzamide + H2O <=> Benzoate + Ammonia (R05590, EC 3.5.1.4). Catalysed by amidase: DM42_1553, DM42_3543, amiE, DM42_4449, DM42_4553, DM42_6122.
* Trinitrotoluene <=> 4-Hydroxylamino-2,6-dinitrotoluene. Trinitrotoluene + 2 NADPH + 2 H+ <=> 4-Hydroxylamino-2,6-dinitrotoluene + 2 NADP+ + H2O (R08014, EC 1.-.-.-). Catalysed by N-ethylmaleimide reductase: DM42_482, DM42_5366, morB (DM42_7243).
* Trinitrotoluene <=> 4-Hydroxylamino-2,6-dinitrotoluene. Trinitrotoluene + 2 NADH + 2 H+ <=> 4-Hydroxylamino-2,6-dinitrotoluene + 2 NAD+ + H2O (R08017, EC 1.-.-.-). Catalysed by N-ethylmaleimide reductase: DM42_482, DM42_5366, morB.
* Trinitrotoluene <=> 2-Hydroxylamino-4,6-dinitrotoluene. Trinitrotoluene + 2 NADH + 2 H+ <=> 2-Hydroxylamino-4,6-dinitrotoluene + 2 NAD+ + H2O (R08042, EC 1.-.-.-). Catalysed by N-ethylmaleimide reductase: DM42_482, DM42_5366, morB.
* 2-Fluorobenzoate <=> 2-Fluorocyclohexadiene-cis,cis-1,2-diol-1-carboxylate. 2-Fluorobenzoate + NADH + H+ + Oxygen <=> 2-Fluorocyclohexadiene-cis,cis-1,2-diol-1-carboxylate + NAD+ (R08100, EC 1.14.12.10). Catalysed by benzoate/toluate 1,2-dioxygenase subunit alpha: cbdA; benzoate/toluate 1,2-dioxygenase subunit beta: benB; benzoate/toluate 1,2-dioxygenase reductase component: DM42_7058.
* 2-Fluorobenzoate <=> 6-Fluorocyclohexadiene-cis,cis-1,2-diol-1-carboxylate. 2-Fluorobenzoate + NADH + H+ + Oxygen <=> 6-Fluorocyclohexadiene-cis,cis-1,2-diol-1-carboxylate + NAD+ (R08101, EC 1.14.12.10). Catalysed by benzoate/toluate 1,2-dioxygenase subunit alpha: cbdA; benzoate/toluate 1,2-dioxygenase subunit beta: benB; benzoate/toluate 1,2-dioxygenase reductase component: DM42_7058.
* 3-Fluorocatechol <=> 2-Fluoro-cis,cis-muconate. 3-Fluorocatechol + Oxygen <=> 2-Fluoro-cis,cis-muconate (R08114, EC 1.13.11.1). Catalysed by catechol 1,2-dioxygenase: catA.
* 5-Fluoromuconolactone <=> 2-Maleylacetate. 5-Fluoromuconolactone + H2O <=> 2-Maleylacetate + Hydrofluoric acid (R08120, EC 3.1.1.45). Catalysed by carboxymethylenebutenolidase: DM42_4181.
* 4-Fluorocatechol <=> 3-Fluoro-cis,cis-muconate. 4-Fluorocatechol + Oxygen <=> 3-Fluoro-cis,cis-muconate (R08115, EC 1.13.11.1). Catalysed by catechol 1,2-dioxygenase: catA.
* 3-Fluoro-cis,cis-muconate <=> 4-Fluoromuconolactone (R08116, EC 5.5.1.1). Catalysed by muconate cycloisomerase: catB.
* 4-Fluoromuconolactone <=> 2-Maleylacetate. 4-Fluoromuconolactone + H2O <=> 2-Maleylacetate + Hydrofluoric acid (R08121, EC 3.1.1.45). Catalysed by carboxymethylenebutenolidase: DM42_4181.
* 3-Fluorobenzoate <=> 3-Fluorocyclohexadiene-cis,cis-1,2-diol-1-carboxylate. 3-Fluorobenzoate + NADH + Oxygen + H+ <=> 3-Fluorocyclohexadiene-cis,cis-1,2-diol-1-carboxylate + NAD+ (R08108, EC 1.14.12.10). Catalysed by benzoate/toluate 1,2-dioxygenase subunit alpha: cbdA; benzoate/toluate 1,2-dioxygenase subunit beta: benB; benzoate/toluate 1,2-dioxygenase reductase component: DM42_7058.
* 3-Fluorocyclohexadiene-cis,cis-1,2-diol-1-carboxylate <=> 3-Fluorocatechol. 3-Fluorocyclohexadiene-cis,cis-1,2-diol-1-carboxylate + NAD+ <=> 3-Fluorocatechol + NADH + CO2 + H+ (R08111, EC 1.3.1.25). Catalysed by dihydroxycyclohexadiene carboxylate dehydrogenase: DM42_7057.
* 3-Fluorobenzoate <=> 5-Fluorocyclohexadiene-cis,cis-1,2-diol-1-carboxylate. 3-Fluorobenzoate + NADH + H+ + Oxygen <=> 5-Fluorocyclohexadiene-cis,cis-1,2-diol-1-carboxylate + NAD+ (R08109, EC 1.14.12.10). Catalysed by benzoate/toluate 1,2-dioxygenase subunit alpha: cbdA; benzoate/toluate 1,2-dioxygenase subunit beta: benB; benzoate/toluate 1,2-dioxygenase reductase component: DM42_7058.
* 5-Fluorocyclohexadiene-cis,cis-1,2-diol-1-carboxylate <=> 4-Fluorocatechol. 5-Fluorocyclohexadiene-cis,cis-1,2-diol-1-carboxylate + NAD+ <=> 4-Fluorocatechol + NADH + CO2 + H+ (R08112, EC 1.3.1.25). Catalysed by dihydroxycyclohexadiene carboxylate dehydrogenase: DM42_7057.
* 4-Fluorobenzoate <=> 4-Fluorocyclohexadiene-cis,cis-1,2-diol-1-carboxylate. 4-Fluorobenzoate + NADH + H+ + Oxygen <=> 4-Fluorocyclohexadiene-cis,cis-1,2-diol-1-carboxylate + NAD+ (R08110, EC 1.14.12.10). Catalysed by benzoate/toluate 1,2-dioxygenase subunit alpha: cbdA; benzoate/toluate 1,2-dioxygenase subunit beta: benB; benzoate/toluate 1,2-dioxygenase reductase component: DM42_7058.
* 4-Fluorocyclohexadiene-cis,cis-1,2-diol-1-carboxylate <=> 4-Fluorocatechol. 4-Fluorocyclohexadiene-cis,cis-1,2-diol-1-carboxylate + NAD+ <=> 4-Fluorocatechol + NADH + CO2 + H+ (R08113, EC 1.3.1.25). Catalysed by dihydroxycyclohexadiene carboxylate dehydrogenase: DM42_7057.
* L-Fucose <=> L-Fucono-1,5-lactone. L-Fucose + NAD+ <=> L-Fucono-1,5-lactone + NADH + H+ (R08926, EC 1.1.1.122). Catalysed by D-threo-aldose 1-dehydrogenase: DM42_6637, DM42_6644.
* L-Fucono-1,5-lactone <=> L-Fuconate. L-Fucono-1,5-lactone + H2O <=> L-Fuconate (R10689, EC 3.1.1.120). Catalysed by L-fucono-1,5-lactonase: DM42_5712.
* L-Fuconate <=> 2-Dehydro-3-deoxy-L-fuconate. L-Fuconate <=> 2-Dehydro-3-deoxy-L-fuconate + H2O (R03688, EC 4.2.1.68). Catalysed by L-fuconate dehydratase: DM42_5707.
* 2-Dehydro-3-deoxy-L-fuconate <=> 2,4-Diketo-3-deoxy-L-fuconate. 2-Dehydro-3-deoxy-L-fuconate + NAD+ <=> 2,4-Diketo-3-deoxy-L-fuconate + NADH + H+ (R10690, EC 1.1.1.434). Catalysed by 2-dehydro-3-deoxy-L-fuconate 4-dehydrogenase: DM42_5705.
* Tetrachlorocatechol <=> Tetrachloro-cis,cis-muconate. Tetrachlorocatechol + Oxygen <=> Tetrachloro-cis,cis-muconate (R09134, EC 1.13.11.1). Catalysed by catechol 1,2-dioxygenase: catA.
* 2,3,5-Trichlorodienelactone <=> 2,3,5-Trichloromaleylacetate. 2,3,5-Trichlorodienelactone + H2O <=> 2,3,5-Trichloromaleylacetate (R09136, EC 3.1.1.45). Catalysed by carboxymethylenebutenolidase: DM42_4181.
* 2,3,5-Trichloromaleylacetate <=> 2,4-Dichloro-3-oxoadipate. 2,3,5-Trichloromaleylacetate + 2 NADH + 2 H+ <=> 2,4-Dichloro-3-oxoadipate + 2 NAD+ + Hydrochloric acid (R09137, EC 1.3.1.32). Catalysed by maleylacetate reductase: tfdF, DM42_4687.
* 2,3,5-Trichloromaleylacetate <=> 2,4-Dichloro-3-oxoadipate. 2,3,5-Trichloromaleylacetate + 2 NADPH + 2 H+ <=> 2,4-Dichloro-3-oxoadipate + 2 NADP+ + Hydrochloric acid (R09138, EC 1.3.1.32). Catalysed by maleylacetate reductase: tfdF, DM42_4687.
* 3-Chloro-2-methyldienelactone <=> 3-Chloro-2-methylmaleylacetate. 3-Chloro-2-methyldienelactone + H2O <=> 3-Chloro-2-methylmaleylacetate (R09220, EC 3.1.1.45). Catalysed by carboxymethylenebutenolidase: DM42_4181.
* 2-Chloro-5-methyl-cis-dienelactone <=> 2-Chloro-5-methylmaleylacetate. 2-Chloro-5-methyl-cis-dienelactone + H2O <=> 2-Chloro-5-methylmaleylacetate (R09222, EC 3.1.1.45). Catalysed by carboxymethylenebutenolidase: DM42_4181.
* 2-Chloro-5-methylmaleylacetate <=> 5-Methylmaleylacetate. 2-Chloro-5-methylmaleylacetate + NADH + H+ <=> 5-Methylmaleylacetate + NAD+ + Hydrochloric acid (R09223, EC 1.3.1.32). Catalysed by maleylacetate reductase: tfdF, DM42_4687.
* 5-Methylmaleylacetate <=> 2-Methyl-3-oxoadipate. 5-Methylmaleylacetate + NADH + H+ <=> 2-Methyl-3-oxoadipate + NAD+ (R09224, EC 1.3.1.32). Catalysed by maleylacetate reductase: tfdF, DM42_4687.
* Gallate <=> (1E)-4-Oxobut-1-ene-1,2,4-tricarboxylate. Gallate + Oxygen <=> (1E)-4-Oxobut-1-ene-1,2,4-tricarboxylate (R09565, EC 1.13.11.57). Catalysed by gallate dioxygenase: ligB (DM42_7336).
* (R)-Lactate <=> Methylglyoxal. (R)-Lactate <=> Methylglyoxal + H2O (R09796, EC 4.2.1.130). Catalysed by D-lactate dehydratase / protein deglycase: hchA (DM42_5050).
* 1D-chiro-Inositol <=> 1-Keto-D-chiro-inositol. 1D-chiro-Inositol + NAD+ <=> 1-Keto-D-chiro-inositol + NADH + H+ (R09951, EC 1.1.1.369). Catalysed by myo-inositol 2-dehydrogenase / D-chiro-inositol 1-dehydrogenase: DM42_2385, DM42_272.
* 1-Keto-D-chiro-inositol <=> 2,4,6/3,5-Pentahydroxycyclohexanone (R09952, EC 5.3.99.11). Catalysed by 2-keto-myo-inositol isomerase: DM42_2386.
* 5-Androstene-3,17-dione <=> Androstenedione (R09955, EC 5.3.3.1). Catalysed by steroid Delta-isomerase: DM42_5239.
* Methanesulfonic acid <=> Sulfite. Methanesulfonic acid + Reduced FMN + Oxygen <=> FMN + Sulfite + H2O + Formaldehyde (R10206, EC 1.14.14.34, 1.14.14.5). Catalysed by FMN reductase: DM42_5571, msuE (DM42_6527); alkanesulfonate monooxygenase: ssuD (DM42_130), DM42_3521, DM42_3696, DM42_4533.
* beta-L-Fucopyranose <=> L-Fucono-1,5-lactone. beta-L-Fucopyranose + NADP+ <=> L-Fucono-1,5-lactone + NADPH + H+ (R13105, EC 1.1.1.435). Catalysed by L-fucose dehydrogenase: DM42_5708.
* 3,24-Dioxocholest-4-en-26-oyl-CoA <=> 3-Oxochol-4-en-24-oyl-CoA. 3,24-Dioxocholest-4-en-26-oyl-CoA + CoA <=> 3-Oxochol-4-en-24-oyl-CoA + Propanoyl-CoA (R13467, EC 2.3.1.16). Catalysed by acetyl-CoA acyltransferase: DM42_3196, DM42_5898, DM42_6329, DM42_6335, DM42_2072, DM42_2353.
* 3,22-Dioxochol-4-en-24-oyl-CoA <=> 3-Oxopregnene-20-carboxyl-CoA. 3,22-Dioxochol-4-en-24-oyl-CoA + CoA <=> 3-Oxopregnene-20-carboxyl-CoA + Acetyl-CoA (R13471, EC 2.3.1.16). Catalysed by acetyl-CoA acyltransferase: DM42_3196, DM42_5898, DM42_6329, DM42_6335, DM42_2072, DM42_2353.
* (2E)-3-[(3aS,4S,5R,7aS)-5-Hydroxy-7a-methyl-1-oxooctahydro-1H-inden-4-yl]prop-2-enoyl-CoA <=> 3-[(3aS,4S,5R,7aS)-5-Hydroxy-7a-methyl-1-oxooctahydro-1H-inden-4-yl]-3-hydroxypropanoyl-CoA. (2E)-3-[(3aS,4S,5R,7aS)-5-Hydroxy-7a-methyl-1-oxooctahydro-1H-inden-4-yl]prop-2-enoyl-CoA + H2O <=> 3-[(3aS,4S,5R,7aS)-5-Hydroxy-7a-methyl-1-oxooctahydro-1H-inden-4-yl]-3-hydroxypropanoyl-CoA (R13477, EC 4.2.1.-). Catalysed by enoyl-CoA hydratase: DM42_6334.
* 3-[(3aS,4S,5R,7aS)-5-Hydroxy-7a-methyl-1-oxooctahydro-1H-inden-4-yl]-3-oxopropanoyl-CoA <=> (3aS,4S,5R,7aS)-5-Hydroxy-7a-methyl-1-oxooctahydro-1H-indene-4-carboxyl-CoA + Acetyl-CoA. 3-[(3aS,4S,5R,7aS)-5-Hydroxy-7a-methyl-1-oxooctahydro-1H-inden-4-yl]-3-oxopropanoyl-CoA + CoA <=> (3aS,4S,5R,7aS)-5-Hydroxy-7a-methyl-1-oxooctahydro-1H-indene-4-carboxyl-CoA + Acetyl-CoA (R13479, EC 2.3.1.16). Catalysed by acetyl-CoA acyltransferase: DM42_3196, DM42_5898, DM42_6329, DM42_6335, DM42_2072, DM42_2353.
* (3aS,4S,5R,7aS)-5-Hydroxy-7a-methyl-1-oxooctahydro-1H-indene-4-carboxyl-CoA <=> (7aS)-7a-Methyl-1,5-dioxo-2,3,5,6,7,7a-hexahydro-1H-indene-4-carboxyl-CoA (R13480). Catalysed by hydroxylacyl dehydrogenase: DM42_6333; acyl-CoA dehydrogenase: DM42_6325.
* (3R)-2-(2-carboxyethyl)-3-methyl-6-oxocyclohex-1-ene-1-carboxyl-CoA <=> 9-Carboxy-6-methyl-3,7-dioxononanoyl-CoA. (3R)-2-(2-carboxyethyl)-3-methyl-6-oxocyclohex-1-ene-1-carboxyl-CoA + H2O <=> 9-Carboxy-6-methyl-3,7-dioxononanoyl-CoA (R13482, EC 4.1.-.-). Catalysed by COCHEA-CoA hydrolase alpha subunit: DM42_6322; COCHEA-CoA hydrolase beta subunit: DM42_6323.
* 9-Carboxy-6-methyl-3,7-dioxononanoyl-CoA <=> 7-Carboxy-4-methyl-5-oxoheptanoyl-CoA. 9-Carboxy-6-methyl-3,7-dioxononanoyl-CoA + CoA <=> 7-Carboxy-4-methyl-5-oxoheptanoyl-CoA + Acetyl-CoA (R13483, EC 2.3.1.16). Catalysed by acetyl-CoA acyltransferase: DM42_3196, DM42_5898, DM42_6329, DM42_6335, DM42_2072, DM42_2353.
* 4-Nitrobenzoate <=> 4-Hydroxylaminobenzoate. 4-Nitrobenzoate + 2 NADPH + 2 H+ <=> 4-Hydroxylaminobenzoate + 2 NADP+ + H2O (R13557, EC 1.7.1.-). Catalysed by 4-nitrobenzoate reductase: DM42_1959.
* Guanidine <=> Carboxyguanidine. ATP + Guanidine + HCO3- <=> ADP + Orthophosphate + Carboxyguanidine (R13626, EC 6.3.4.26). Catalysed by urea/guanidine carboxylase: DM42_2132, uca (DM42_6767).
* Carboxyguanidine <=> Urea-1-carboxylate. Carboxyguanidine + H2O <=> Urea-1-carboxylate + Ammonia (R13628, EC 3.5.1.140). Catalysed by carboxyguanidine deiminase: DM42_6764; carboxyguanidine deiminase: DM42_6765.

Other genes on the map:
* DM42_2070: coA-transferase III family protein [K01796; EC 5.1.99.4]
* DM42_5286: coA-transferase III family protein [K01796; EC 5.1.99.4]
* kduI (DM42_5025): 4-deoxy-L-threo-5-hexosulose-uronate ketol-isomerase [K01815; EC 5.3.1.17]
* DM42_5465: hypothetical protein [K02431; EC 5.1.3.29]
* fdx (DM42_2967): ferredoxin, 2Fe-2S type, ISC system [K04755]
* fdx (DM42_4598): ferredoxin, 2Fe-2S type, ISC system [K04755]
* sfnG (DM42_6528): dimethyl sulfone monooxygenase SfnG [K17228; EC 1.14.14.35]
* DM42_5195: P-hydroxycinnamoyl CoA hydratase/lyase [K18383; EC 4.1.2.61]
* DM42_6331: hypothetical protein [K28221; EC 1.3.99.-]
* DM42_6332: hypothetical protein [K28222; EC 1.3.99.-]
* DM42_6330: short chain dehydrogenase [K28225; EC 1.1.-.-]
* DM42_6326: enoyl-CoA hydratase/isomerase family protein [K28227; EC 4.1.-.-]
* DM42_6327: hypothetical protein [K28230; EC 1.3.99.-]
* DM42_6328: hypothetical protein [K28231; EC 1.3.99.-]
* DM42_6324: enoyl-CoA hydratase/isomerase family protein [K28232; EC 4.2.1.-]

This pathway is Microbial metabolism in diverse environments - Burkholderia cepacia DDS 7H-2.
KEGG pathway bced01120

Modules complete in this genome:
* Pentose phosphate pathway (Pentose phosphate cycle) (M00004)
* Pentose phosphate pathway, oxidative phase, glucose-6P => ribulose-5P (M00006)
* Pentose phosphate pathway, non-oxidative phase, fructose-6P => ribose-5P (M00007)
* Entner-Doudoroff pathway, glucose-6P => glyceraldehyde-3P + pyruvate (M00008)
* Assimilatory sulfate reduction, sulfate => H2S (M00176)
* Homoprotocatechuate degradation, homoprotocatechuate => 2-oxohept-3-enedioate (M00533)
* Benzene degradation, benzene => catechol (M00548)
* Dissimilatory nitrate reduction, nitrate => ammonia (M00530)
* Benzoate degradation, benzoate => catechol / methylbenzoate => methylcatechol (M00551)
* Nicotinate degradation, nicotinate => fumarate (M00622)
* Anthranilate degradation, anthranilate => catechol (M00637)
* Catechol ortho-cleavage, catechol => 3-oxoadipate (M00568)
* Catechol meta-cleavage, catechol => acetyl-CoA / 4-methylcatechol => propanoyl-CoA (M00569)
* Phosphate acetyltransferase-acetate kinase pathway, acetyl-CoA => acetate (M00579)
* CAM (Crassulacean acid metabolism), dark (M00168)
* Ectoine degradation, ectoine => aspartate (M00919)
* Methylcitrate cycle (M00982)
